Pelagibacter ubique HTCC1062 SEED model (ModelSEED/ProjectNotebooks): Glutamine, Glutamate, Aspartate and Asparagine Biosynthesis
Organism: Candidatus Pelagibacter ubique HTCC1062
3 reactions and 6 genes.

1. L-Glutamate:NADP+ oxidoreductase (transaminating), EC 1.4.1.13
   NADP + 2 L-Glutamate <-> NADPH + 2-Oxoglutarate + L-Glutamine + H+  (cytosol)
   Genes: peg.454

2. L-Aspartate:2-oxoglutarate aminotransferase, EC 2.6.1.1
   2-Oxoglutarate + L-Aspartate <-> L-Glutamate + Oxaloacetate  (cytosol)
   Genes: (peg.42) or (peg.683)

3. L-Glutamate:ammonia ligase (ADP-forming), EC 6.3.1.2
   ATP + NH3 + L-Glutamate -> ADP + Phosphate + L-Glutamine + H+  (cytosol)
   Genes: (peg.365) or (peg.455) or (peg.562)